A KEGG organism pathway
Organism: Eggerthella guodeyinii (Prokaryotes > Bacteria > Actinomycetota > Eggerthella) (part 1 of 2)
The steps and any description are KEGG's general ones. This genome's genes are matched to them by orthology.

## Reaction sequence 1
Step 1: Pyruvate <=> (S)-2-Acetolactate. (S)-2-Acetolactate + CO2 <=> 2 Pyruvate (R00226, EC 2.2.1.6). Catalysed by acetolactate synthase I/II/III large subunit: ilvB (GS424_010645); acetolactate synthase I/III small subunit: ilvN (GS424_010640).
Step 2: (S)-2-Acetolactate <=> 3-Hydroxy-3-methyl-2-oxobutanoic acid (R05071, EC 1.1.1.86). Catalysed by ketol-acid reductoisomerase: ilvC (GS424_010635).
Step 3: 3-Hydroxy-3-methyl-2-oxobutanoic acid <=> (R)-2,3-Dihydroxy-3-methylbutanoate. (R)-2,3-Dihydroxy-3-methylbutanoate + NADP+ <=> 3-Hydroxy-3-methyl-2-oxobutanoic acid + NADPH + H+ (R04440, EC 1.1.1.86). Catalysed by ketol-acid reductoisomerase: ilvC.
Alternative to steps 2-3: (S)-2-Acetolactate => (R)-2,3-Dihydroxy-3-methylbutanoate. (R)-2,3-Dihydroxy-3-methylbutanoate + NADP+ <=> (S)-2-Acetolactate + NADPH + H+ (R04439, EC 1.1.1.86). Catalysed by ketol-acid reductoisomerase: ilvC.
Step 4: (R)-2,3-Dihydroxy-3-methylbutanoate <=> 3-Methyl-2-oxobutanoic acid. (R)-2,3-Dihydroxy-3-methylbutanoate <=> 3-Methyl-2-oxobutanoic acid + H2O (R04441, EC 4.2.1.9). Catalysed by dihydroxy-acid dehydratase: ilvD (GS424_010650).
Step 5: 3-Methyl-2-oxobutanoic acid <=> L-Valine. L-Valine + 2-Oxoglutarate <=> 3-Methyl-2-oxobutanoic acid + L-Glutamate (R01214, EC 2.6.1.42). Catalysed by branched-chain amino acid aminotransferase: GS424_002135.
Step 6: New starting compound: 2-Oxobutanoate <=> (S)-2-Aceto-2-hydroxybutanoate. Pyruvate + 2-Oxobutanoate <=> (S)-2-Aceto-2-hydroxybutanoate + CO2 (R08648, EC 2.2.1.6). Catalysed by acetolactate synthase I/II/III large subunit: ilvB; acetolactate synthase I/III small subunit: ilvN.
Step 7: (S)-2-Aceto-2-hydroxybutanoate <=> (R)-3-Hydroxy-3-methyl-2-oxopentanoate (R05069, EC 1.1.1.86). Catalysed by ketol-acid reductoisomerase: ilvC.
Step 8: (R)-3-Hydroxy-3-methyl-2-oxopentanoate <=> (R)-2,3-Dihydroxy-3-methylpentanoate. (R)-2,3-Dihydroxy-3-methylpentanoate + NADP+ <=> (R)-3-Hydroxy-3-methyl-2-oxopentanoate + NADPH + H+ (R05068, EC 1.1.1.86). Catalysed by ketol-acid reductoisomerase: ilvC.
Step 9: (R)-2,3-Dihydroxy-3-methylpentanoate <=> (S)-3-Methyl-2-oxopentanoic acid. (R)-2,3-Dihydroxy-3-methylpentanoate <=> (S)-3-Methyl-2-oxopentanoic acid + H2O (R05070, EC 4.2.1.9). Catalysed by dihydroxy-acid dehydratase: ilvD.
Step 10: (S)-3-Methyl-2-oxopentanoic acid <=> L-Isoleucine. L-Isoleucine + 2-Oxoglutarate <=> (S)-3-Methyl-2-oxopentanoic acid + L-Glutamate (R02199, EC 2.6.1.42). Catalysed by branched-chain amino acid aminotransferase: GS424_002135.

## Reaction sequence 2
Step 1: 5-Phospho-alpha-D-ribose 1-diphosphate <=> 1-(5-Phospho-D-ribosyl)-ATP. 1-(5-Phospho-D-ribosyl)-ATP + Diphosphate <=> ATP + 5-Phospho-alpha-D-ribose 1-diphosphate (R01071, EC 2.4.2.17). Catalysed by ATP phosphoribosyltransferase: hisZ (GS424_005470).
Step 2: 1-(5-Phospho-D-ribosyl)-ATP <=> Phosphoribosyl-AMP. 1-(5-Phospho-D-ribosyl)-ATP + H2O <=> Phosphoribosyl-AMP + Diphosphate (R04035, EC 3.6.1.31). Catalysed by phosphoribosyl-AMP cyclohydrolase / phosphoribosyl-ATP pyrophosphohydrolase: hisE (GS424_004135).
Step 3: Phosphoribosyl-AMP <=> 5-(5-Phospho-D-ribosylaminoformimino)-1-(5-phosphoribosyl)-imidazole-4-carboxamide. Phosphoribosyl-AMP + H2O <=> 5-(5-Phospho-D-ribosylaminoformimino)-1-(5-phosphoribosyl)-imidazole-4-carboxamide (R04037, EC 3.5.4.19). Catalysed by phosphoribosyl-AMP cyclohydrolase: hisI (GS424_005505); phosphoribosyl-AMP cyclohydrolase / phosphoribosyl-ATP pyrophosphohydrolase: hisE.
Step 4: 5-(5-Phospho-D-ribosylaminoformimino)-1-(5-phosphoribosyl)-imidazole-4-carboxamide <=> N-(5'-Phospho-D-1'-ribulosylformimino)-5-amino-1-(5''-phospho-D-ribosyl)-4-imidazolecarboxamide (R04640, EC 5.3.1.16). Catalysed by phosphoribosylformimino-5-aminoimidazole carboxamide ribotide isomerase: hisA (GS424_005495).
Step 5: N-(5'-Phospho-D-1'-ribulosylformimino)-5-amino-1-(5''-phospho-D-ribosyl)-4-imidazolecarboxamide <=> D-erythro-1-(Imidazol-4-yl)glycerol 3-phosphate. N-(5'-Phospho-D-1'-ribulosylformimino)-5-amino-1-(5''-phospho-D-ribosyl)-4-imidazolecarboxamide + L-Glutamine <=> D-erythro-1-(Imidazol-4-yl)glycerol 3-phosphate + 1-(5'-Phosphoribosyl)-5-amino-4-imidazolecarboxamide + L-Glutamate (R04558, EC 4.3.2.10). Catalysed by imidazole glycerol-phosphate synthase subunit HisF: hisF (GS424_005500); imidazole glycerol-phosphate synthase subunit HisH: hisH (GS424_005490).
Step 6: D-erythro-1-(Imidazol-4-yl)glycerol 3-phosphate <=> 3-(Imidazol-4-yl)-2-oxopropyl phosphate. D-erythro-1-(Imidazol-4-yl)glycerol 3-phosphate <=> 3-(Imidazol-4-yl)-2-oxopropyl phosphate + H2O (R03457, EC 4.2.1.19). Catalysed by imidazoleglycerol-phosphate dehydratase: hisB (GS424_005485).
Step 7: 3-(Imidazol-4-yl)-2-oxopropyl phosphate <=> L-Histidinol phosphate. L-Histidinol phosphate + 2-Oxoglutarate <=> 3-(Imidazol-4-yl)-2-oxopropyl phosphate + L-Glutamate (R03243, EC 2.6.1.9). Catalysed by histidinol-phosphate aminotransferase: hisC (GS424_005480).
Step 8: L-Histidinol phosphate <=> L-Histidinol. L-Histidinol phosphate + H2O <=> L-Histidinol + Orthophosphate (R03013, EC 3.1.3.15). Catalysed by histidinol-phosphatase (PHP family): GS424_007170.
Step 9: L-Histidinol <=> L-Histidinal. L-Histidinol + NAD+ <=> L-Histidinal + NADH + H+ (R03012, EC 1.1.1.23). Catalysed by histidinol dehydrogenase: hisD (GS424_005475).
Step 10: L-Histidinal <=> L-Histidine. L-Histidinal + H2O + NAD+ <=> L-Histidine + NADH + H+ (R01163, EC 1.1.1.23). Catalysed by histidinol dehydrogenase: hisD.

## Reaction sequence 3
Step 1: L-Aspartate <=> 4-Phospho-L-aspartate. ATP + L-Aspartate <=> ADP + 4-Phospho-L-aspartate (R00480, EC 2.7.2.4). Catalysed by aspartate kinase: GS424_015295.
Step 2: 4-Phospho-L-aspartate <=> L-Aspartate 4-semialdehyde. L-Aspartate 4-semialdehyde + Orthophosphate + NADP+ <=> 4-Phospho-L-aspartate + NADPH + H+ (R02291, EC 1.2.1.11). Catalysed by aspartate-semialdehyde dehydrogenase: GS424_015290.
Step 3: L-Aspartate 4-semialdehyde <=> (2S,4S)-4-Hydroxy-2,3,4,5-tetrahydrodipicolinate. L-Aspartate 4-semialdehyde + Pyruvate <=> (2S,4S)-4-Hydroxy-2,3,4,5-tetrahydrodipicolinate + H2O (R10147, EC 4.3.3.7). Catalysed by 4-hydroxy-tetrahydrodipicolinate synthase: dapA (GS424_008410), GS424_012270.
Step 4: (2S,4S)-4-Hydroxy-2,3,4,5-tetrahydrodipicolinate <=> 2,3,4,5-Tetrahydrodipicolinate. 2,3,4,5-Tetrahydrodipicolinate + NAD+ + H2O <=> (2S,4S)-4-Hydroxy-2,3,4,5-tetrahydrodipicolinate + NADH + H+ (R04198, EC 1.17.1.8). Catalysed by 4-hydroxy-tetrahydrodipicolinate reductase: dapB (GS424_002635), GS424_008405. Alternatively: 2,3,4,5-Tetrahydrodipicolinate + NADP+ + H2O <=> (2S,4S)-4-Hydroxy-2,3,4,5-tetrahydrodipicolinate + NADPH + H+ (R04199, EC 1.17.1.8). Catalysed by 4-hydroxy-tetrahydrodipicolinate reductase: dapB, GS424_008405.
Step 5: 2,3,4,5-Tetrahydrodipicolinate <=> LL-2,6-Diaminoheptanedioate. LL-2,6-Diaminoheptanedioate + 2-Oxoglutarate <=> 2,3,4,5-Tetrahydrodipicolinate + L-Glutamate + H2O (R07613, EC 2.6.1.83). Catalysed by LL-diaminopimelate aminotransferase: GS424_011925.
Step 6: LL-2,6-Diaminoheptanedioate <=> meso-2,6-Diaminoheptanedioate (R02735, EC 5.1.1.7). Catalysed by diaminopimelate epimerase: GS424_011930.
Step 7: meso-2,6-Diaminoheptanedioate <=> L-Lysine. meso-2,6-Diaminoheptanedioate <=> L-Lysine + CO2 (R00451, EC 4.1.1.20). Catalysed by diaminopimelate decarboxylase: lysA (GS424_001630).

## Reaction sequence 4
Step 1: L-Aspartate <=> 4-Phospho-L-aspartate. Reaction R00480 (GS424_015295), as in step 1 of reaction sequence 3.
Step 2: 4-Phospho-L-aspartate <=> L-Aspartate 4-semialdehyde. Reaction R02291 (GS424_015290), as in step 2 of reaction sequence 3.
Step 3: L-Aspartate 4-semialdehyde <=> L-Homoserine. L-Homoserine + NAD+ <=> L-Aspartate 4-semialdehyde + NADH + H+ (R01773, EC 1.1.1.3). Catalysed by homoserine dehydrogenase: GS424_001635. Alternatively: L-Homoserine + NADP+ <=> L-Aspartate 4-semialdehyde + NADPH + H+ (R01775, EC 1.1.1.3). Catalysed by homoserine dehydrogenase: GS424_001635.
Step 4: L-Homoserine <=> O-Phospho-L-homoserine. ATP + L-Homoserine <=> ADP + O-Phospho-L-homoserine (R01771, EC 2.7.1.39). Catalysed by phosphoserine / homoserine phosphotransferase: thrH (GS424_007865).
Step 5: O-Phospho-L-homoserine <=> L-Threonine. O-Phospho-L-homoserine + H2O <=> L-Threonine + Orthophosphate (R01466, EC 4.2.3.1). Catalysed by threonine synthase: GS424_003370.

## Reaction sequence 5
Step 1: 3-Methyl-2-oxobutanoic acid + Acetyl-CoA <=> alpha-Isopropylmalate. alpha-Isopropylmalate + CoA <=> Acetyl-CoA + 3-Methyl-2-oxobutanoic acid + H2O (R01213, EC 2.3.3.13). Catalysed by 2-isopropylmalate synthase: GS424_002140, GS424_010590.
Step 2: alpha-Isopropylmalate <=> (2R,3S)-3-Isopropylmalate. alpha-Isopropylmalate <=> 2-Isopropylmaleate + H2O (R03968, EC 4.2.1.33). Catalysed by 3-isopropylmalate/(R)-2-methylmalate dehydratase large subunit: leuC (GS424_003460); 3-isopropylmalate/(R)-2-methylmalate dehydratase small subunit: GS424_003465. Then: (2R,3S)-3-Isopropylmalate <=> 2-Isopropylmaleate + H2O (R04001, EC 4.2.1.33). Catalysed by 3-isopropylmalate/(R)-2-methylmalate dehydratase large subunit: leuC; 3-isopropylmalate/(R)-2-methylmalate dehydratase small subunit: GS424_003465.
Step 3: (2R,3S)-3-Isopropylmalate => 4-Methyl-2-oxopentanoate. (2R,3S)-3-Isopropylmalate + NAD+ <=> (2S)-2-Isopropyl-3-oxosuccinate + NADH + H+ (R04426, EC 1.1.1.85). Catalysed by 3-isopropylmalate dehydrogenase: leuB (GS424_003470). Then: 4-Methyl-2-oxopentanoate + CO2 <=> (2S)-2-Isopropyl-3-oxosuccinate (R01652). Non-enzymatic.

## Reaction sequence 6
Step 1: L-Serine <=> O-Acetyl-L-serine. L-Serine + Acetyl-CoA <=> O-Acetyl-L-serine + CoA (R00586, EC 2.3.1.30). Catalysed by serine O-acetyltransferase: GS424_004325.
Step 2: O-Acetyl-L-serine + Hydrogen sulfide <=> L-Cysteine. O-Acetyl-L-serine + Hydrogen sulfide <=> L-Cysteine + Acetate (R00897, EC 2.5.1.47). Catalysed by cysteine synthase: cysK (GS424_012940).

## Reaction sequence 7 (genes listed for only part of it)
Step 1: Chorismate <=> Isochorismate (R01717, EC 5.4.4.2). Catalysed by menaquinone-specific isochorismate synthase: GS424_017065.
Step 2: Isochorismate <=> 2-Succinyl-5-enolpyruvyl-6-hydroxy-3-cyclohexene-1-carboxylate. Isochorismate + 2-Oxoglutarate <=> 2-Succinyl-5-enolpyruvyl-6-hydroxy-3-cyclohexene-1-carboxylate + CO2 (R08165, EC 2.2.1.9). Catalysed by 2-succinyl-5-enolpyruvyl-6-hydroxy-3-cyclohexene-1-carboxylate synthase: menD (GS424_017060).
Step 3: 2-Succinyl-5-enolpyruvyl-6-hydroxy-3-cyclohexene-1-carboxylate <=> (1R,6R)-6-Hydroxy-2-succinylcyclohexa-2,4-diene-1-carboxylate. 2-Succinyl-5-enolpyruvyl-6-hydroxy-3-cyclohexene-1-carboxylate <=> (1R,6R)-6-Hydroxy-2-succinylcyclohexa-2,4-diene-1-carboxylate + Pyruvate (R08166, EC 4.2.99.20). Catalysed by 2-succinyl-6-hydroxy-2,4-cyclohexadiene-1-carboxylate synthase: GS424_017055.
Step 4: (1R,6R)-6-Hydroxy-2-succinylcyclohexa-2,4-diene-1-carboxylate <=> 2-Succinylbenzoate. Reaction R04031. No gene is listed for this step.
Step 5: 2-Succinylbenzoate <=> 2-Succinylbenzoyl-CoA. ATP + 2-Succinylbenzoate + CoA <=> AMP + Diphosphate + 2-Succinylbenzoyl-CoA (R04030, EC 6.2.1.26). Catalysed by o-succinylbenzoate---CoA ligase: GS424_017040.
Step 6: 2-Succinylbenzoyl-CoA <=> 1,4-Dihydroxy-2-naphthoyl-CoA. 2-Succinylbenzoyl-CoA <=> 1,4-Dihydroxy-2-naphthoyl-CoA + H2O (R07263, EC 4.1.3.36). Catalysed by naphthoate synthase: menB (GS424_017045).
Step 7: 1,4-Dihydroxy-2-naphthoyl-CoA <=> 1,4-Dihydroxy-2-naphthoate. 1,4-Dihydroxy-2-naphthoyl-CoA + H2O <=> 1,4-Dihydroxy-2-naphthoate + CoA (R07262, EC 3.1.2.28). Catalysed by 1,4-dihydroxy-2-naphthoyl-CoA hydrolase: GS424_004255.
Step 8: 1,4-Dihydroxy-2-naphthoate + all-trans-Polyprenyl diphosphate <=> Demethylmenaquinol. all-trans-Polyprenyl diphosphate + 1,4-Dihydroxy-2-naphthoate <=> Demethylmenaquinol + Diphosphate + CO2 (R10757, EC 2.5.1.74). Catalysed by 1,4-dihydroxy-2-naphthoate polyprenyltransferase: GS424_008655.
Step 9: Demethylmenaquinol <=> Menaquinol. Demethylmenaquinol + S-Adenosyl-L-methionine <=> Menaquinol + S-Adenosyl-L-homocysteine (R09736, EC 2.1.1.163). Catalysed by demethylmenaquinone methyltransferase / 2-methoxy-6-polyprenyl-1,4-benzoquinol methylase: GS424_016375.

## Reaction sequence 8 (genes listed for only part of it)
Step 1: D-Glyceraldehyde 3-phosphate + Pyruvate <=> 1-Deoxy-D-xylulose 5-phosphate. Pyruvate + D-Glyceraldehyde 3-phosphate <=> 1-Deoxy-D-xylulose 5-phosphate + CO2 (R05636, EC 2.2.1.7). Catalysed by 1-deoxy-D-xylulose-5-phosphate synthase: GS424_014635.
Step 2: 1-Deoxy-D-xylulose 5-phosphate <=> 2-C-Methyl-D-erythritol 4-phosphate. 2-C-Methyl-D-erythritol 4-phosphate + NADP+ <=> 1-Deoxy-D-xylulose 5-phosphate + NADPH + H+ (R05688, EC 1.1.1.267). Catalysed by 1-deoxy-D-xylulose-5-phosphate reductoisomerase: GS424_014210.
Step 3: 2-C-Methyl-D-erythritol 4-phosphate <=> 4-(Cytidine 5'-diphospho)-2-C-methyl-D-erythritol. 2-C-Methyl-D-erythritol 4-phosphate + CTP <=> 4-(Cytidine 5'-diphospho)-2-C-methyl-D-erythritol + Diphosphate (R05633, EC 2.7.7.60). Catalysed by 2-C-methyl-D-erythritol 4-phosphate cytidylyltransferase: ispD (GS424_004330).
Step 4: 4-(Cytidine 5'-diphospho)-2-C-methyl-D-erythritol <=> 2-Phospho-4-(cytidine 5'-diphospho)-2-C-methyl-D-erythritol. 4-(Cytidine 5'-diphospho)-2-C-methyl-D-erythritol + ATP <=> 2-Phospho-4-(cytidine 5'-diphospho)-2-C-methyl-D-erythritol + ADP (R05634, EC 2.7.1.148). Catalysed by 4-diphosphocytidyl-2-C-methyl-D-erythritol kinase: ispE (GS424_000485).
Step 5: 2-Phospho-4-(cytidine 5'-diphospho)-2-C-methyl-D-erythritol <=> 2-C-Methyl-D-erythritol 2,4-cyclodiphosphate. 2-Phospho-4-(cytidine 5'-diphospho)-2-C-methyl-D-erythritol <=> 2-C-Methyl-D-erythritol 2,4-cyclodiphosphate + CMP (R05637, EC 4.6.1.12). Catalysed by 2-C-methyl-D-erythritol 2,4-cyclodiphosphate synthase: GS424_004335.
Step 6: 2-C-Methyl-D-erythritol 2,4-cyclodiphosphate <=> 1-Hydroxy-2-methyl-2-butenyl 4-diphosphate. 2-C-Methyl-D-erythritol 2,4-cyclodiphosphate + 2 Reduced ferredoxin <=> 1-Hydroxy-2-methyl-2-butenyl 4-diphosphate + H2O + 2 Oxidized ferredoxin (R08689, EC 1.17.7.1). Catalysed by (E)-4-hydroxy-3-methylbut-2-enyl-diphosphate synthase: ispG (GS424_014095). Alternatively: 1-Hydroxy-2-methyl-2-butenyl 4-diphosphate + H2O + Oxidized flavodoxin <=> 2-C-Methyl-D-erythritol 2,4-cyclodiphosphate + Reduced flavodoxin (R10859, EC 1.17.7.3). Catalysed by (E)-4-hydroxy-3-methylbut-2-enyl-diphosphate synthase: ispG.
Step 7: 1-Hydroxy-2-methyl-2-butenyl 4-diphosphate <=> Isopentenyl diphosphate. 1-Hydroxy-2-methyl-2-butenyl 4-diphosphate + 2 Reduced ferredoxin + 2 H+ <=> Isopentenyl diphosphate + 2 Oxidized ferredoxin + H2O (R05884, EC 1.17.7.4). Catalysed by 4-hydroxy-3-methylbut-2-en-1-yl diphosphate reductase: ispH (GS424_007110).
Step 8: Isopentenyl diphosphate <=> Dimethylallyl diphosphate. Reaction R01123. No gene is listed for this step.

## Reaction sequence 9 (genes listed for only part of it)
Step 1: L-Glutamate <=> L-Glutamyl-tRNA(Glu). tRNA(Glu) + L-Glutamate + ATP <=> L-Glutamyl-tRNA(Glu) + Diphosphate + AMP (R05578, EC 6.1.1.17). Catalysed by glutamyl-tRNA synthetase: GS424_006895, gluQ (GS424_008740).
Step 2: L-Glutamyl-tRNA(Glu) <=> (S)-4-Amino-5-oxopentanoate. L-Glutamyl-tRNA(Glu) + NADPH + H+ <=> (S)-4-Amino-5-oxopentanoate + tRNA(Glu) + NADP+ (R04109, EC 1.2.1.70). Catalysed by glutamyl-tRNA reductase: GS424_009625.
Step 3: (S)-4-Amino-5-oxopentanoate <=> 5-Aminolevulinate. 5-Aminolevulinate <=> (S)-4-Amino-5-oxopentanoate (R02272, EC 5.4.3.8). Catalysed by glutamate-1-semialdehyde 2,1-aminomutase: hemL (GS424_009605).
Step 4: 5-Aminolevulinate <=> Porphobilinogen. 2 5-Aminolevulinate <=> Porphobilinogen + 2 H2O (R00036, EC 4.2.1.24). Catalysed by porphobilinogen synthase: hemB (GS424_009610).
Step 5: Porphobilinogen <=> Hydroxymethylbilane. 4 Porphobilinogen + H2O <=> Hydroxymethylbilane + 4 Ammonia (R00084, EC 2.5.1.61). Catalysed by hydroxymethylbilane synthase: hemC (GS424_009620).
Step 6: Hydroxymethylbilane <=> Uroporphyrinogen III. Hydroxymethylbilane <=> Uroporphyrinogen III + H2O (R03165, EC 4.2.1.75). Catalysed by uroporphyrinogen III methyltransferase / synthase: cobA (GS424_009615).
Step 7: Uroporphyrinogen III <=> Coproporphyrinogen III. Reaction R03197. No gene is listed for this step.
Step 8: Coproporphyrinogen III <=> Protoporphyrinogen IX. Reaction R03220 or R06895. No gene is listed for this step.
Step 9: Protoporphyrinogen IX => Protoporphyrin. Reaction R03222 or R09489 or R12605. No gene is listed for this step.
Step 10: Protoporphyrin <=> Heme. Protoporphyrin + Fe2+ <=> Heme + 2 H+ (R00310, EC 4.98.1.1). Catalysed by protoporphyrin/coproporphyrin ferrochelatase: hemH (GS424_008940).

## Reaction sequence 10 (genes listed for only part of it)
Step 1: L-Glutamyl-tRNA(Glu) <=> (S)-4-Amino-5-oxopentanoate. Reaction R04109 (GS424_009625), as in step 2 of reaction sequence 9.
Step 2: (S)-4-Amino-5-oxopentanoate <=> 5-Aminolevulinate. Reaction R02272 (hemL), as in step 3 of reaction sequence 9.
Step 3: 5-Aminolevulinate <=> Porphobilinogen. Reaction R00036 (hemB), as in step 4 of reaction sequence 9.
Step 4: Porphobilinogen <=> Hydroxymethylbilane. Reaction R00084 (hemC), as in step 5 of reaction sequence 9.
Step 5: Hydroxymethylbilane <=> Uroporphyrinogen III. Reaction R03165 (cobA), as in step 6 of reaction sequence 9.
Step 6: Uroporphyrinogen III <=> Precorrin 2. 2 S-Adenosyl-L-methionine + Uroporphyrinogen III <=> 2 S-Adenosyl-L-homocysteine + Precorrin 2 (R03194, EC 2.1.1.107). Catalysed by uroporphyrinogen III methyltransferase / synthase: cobA.
Step 7: Precorrin 2 <=> Sirohydrochlorin. Precorrin 2 + NAD+ <=> Sirohydrochlorin + NADH + H+ (R03947, EC 1.3.1.76). Catalysed by precorrin-2 dehydrogenase: GS424_009565.
Step 8: Sirohydrochlorin <=> Siroheme. Reaction R02864. No gene is listed for this step.

## Reaction sequence 11 (genes listed for only part of it)
Step 1: Phosphoenolpyruvate + D-Erythrose 4-phosphate <=> 2-Dehydro-3-deoxy-D-arabino-heptonate 7-phosphate. Phosphoenolpyruvate + D-Erythrose 4-phosphate + H2O <=> 2-Dehydro-3-deoxy-D-arabino-heptonate 7-phosphate + Orthophosphate (R01826, EC 2.5.1.54). Catalysed by 3-deoxy-7-phosphoheptulonate synthase: aroF (GS424_012535).
Step 2: 2-Dehydro-3-deoxy-D-arabino-heptonate 7-phosphate <=> 3-Dehydroquinate. 2-Dehydro-3-deoxy-D-arabino-heptonate 7-phosphate <=> 3-Dehydroquinate + Orthophosphate (R03083, EC 4.2.3.4). Catalysed by 3-dehydroquinate synthase: aroB (GS424_014690).
Step 3: 3-Dehydroquinate <=> 3-Dehydroshikimate. Reaction R03084. No gene is listed for this step.
Step 4: 3-Dehydroshikimate <=> Shikimate. Reaction R02413. No gene is listed for this step.
Step 5: Shikimate <=> Shikimate 3-phosphate. ATP + Shikimate <=> ADP + Shikimate 3-phosphate (R02412, EC 2.7.1.71). Catalysed by shikimate kinase: GS424_000525, GS424_014695.
Step 6: Shikimate 3-phosphate <=> 5-O-(1-Carboxyvinyl)-3-phosphoshikimate. Phosphoenolpyruvate + Shikimate 3-phosphate <=> Orthophosphate + 5-O-(1-Carboxyvinyl)-3-phosphoshikimate (R03460, EC 2.5.1.19). Catalysed by 3-phosphoshikimate 1-carboxyvinyltransferase: aroA (GS424_007095).
Step 7: 5-O-(1-Carboxyvinyl)-3-phosphoshikimate <=> Chorismate. 5-O-(1-Carboxyvinyl)-3-phosphoshikimate <=> Chorismate + Orthophosphate (R01714, EC 4.2.3.5). Catalysed by chorismate synthase: aroC (GS424_014700).

## Reaction sequence 12 (genes listed for only part of it)
Step 1: Ammonia <=> L-Glutamine. ATP + L-Glutamate + Ammonia <=> ADP + Orthophosphate + L-Glutamine (R00253, EC 6.3.1.2). Catalysed by glutamine synthetase: GS424_002055, GS424_011465.
Step 2: L-Glutamine <=> Carbamoyl phosphate. 2 ATP + L-Glutamine + HCO3- + H2O <=> 2 ADP + Orthophosphate + L-Glutamate + Carbamoyl phosphate (R00575, EC 6.3.5.5). Catalysed by carbamoyl-phosphate synthase large subunit: carB (GS424_008105); carbamoyl-phosphate synthase small subunit: carA (GS424_008100).
Step 3: Carbamoyl phosphate <=> L-Citrulline. Carbamoyl phosphate + L-Ornithine <=> Orthophosphate + L-Citrulline (R01398, EC 2.1.3.3). Catalysed by ornithine carbamoyltransferase: GS424_001450, argF (GS424_001745), argF (GS424_011055), argF (GS424_015355), GS424_016455.
Step 4: L-Citrulline <=> N-(L-Arginino)succinate. ATP + L-Citrulline + L-Aspartate <=> AMP + Diphosphate + N-(L-Arginino)succinate (R01954, EC 6.3.4.5). Catalysed by argininosuccinate synthase: GS424_013300.
Step 5: N-(L-Arginino)succinate <=> L-Arginine. N-(L-Arginino)succinate <=> Fumarate + L-Arginine (R01086, EC 4.3.2.1). Catalysed by argininosuccinate lyase: argH (GS424_013295).
Step 6: L-Arginine <=> CO2 + Ammonia. Reaction R13308. No gene is listed for this step.

## Reaction sequence 13 (genes listed for only part of it)
Step 1: Acetyl-CoA + Oxaloacetate <=> Citrate. Citrate + CoA <=> Acetyl-CoA + H2O + Oxaloacetate (R00351, EC 2.3.3.5). Catalysed by 2-methylcitrate synthase: GS424_000450.
Step 2: Citrate <=> cis-Aconitate. Citrate <=> cis-Aconitate + H2O (R01325, EC 4.2.1.3). Catalysed by aconitate hydratase A / 2-methylisocitrate dehydratase: acnA (GS424_013270).
Step 3: cis-Aconitate <=> Isocitrate. Isocitrate <=> cis-Aconitate + H2O (R01900, EC 4.2.1.3). Catalysed by aconitate hydratase A / 2-methylisocitrate dehydratase: acnA.
Step 4: Isocitrate <=> Glyoxylate. Reaction R00479. No gene is listed for this step.
Step 5: Acetyl-CoA + Glyoxylate => (S)-Malate. Reaction R00472 or R00473 then R10612. No gene is listed for this step.
Step 6: (S)-Malate <=> Oxaloacetate. (S)-Malate + NAD+ <=> Oxaloacetate + NADH + H+ (R00342, EC 1.1.1.37). Catalysed by malate dehydrogenase: mdh (GS424_005830).

## Reaction sequence 14
Step 1: Dimethylallyl diphosphate + Isopentenyl diphosphate <=> Geranyl diphosphate. Dimethylallyl diphosphate + Isopentenyl diphosphate <=> Diphosphate + Geranyl diphosphate (R01658, EC 2.5.1.1). Catalysed by geranylgeranyl diphosphate synthase, type I: GS424_003430.
Step 2: Geranyl diphosphate + Isopentenyl diphosphate <=> trans,trans-Farnesyl diphosphate. Geranyl diphosphate + Isopentenyl diphosphate <=> Diphosphate + trans,trans-Farnesyl diphosphate (R02003, EC 2.5.1.10). Catalysed by geranylgeranyl diphosphate synthase, type I: GS424_003430.
Step 3: trans,trans-Farnesyl diphosphate + Isopentenyl diphosphate <=> Geranylgeranyl diphosphate. trans,trans-Farnesyl diphosphate + Isopentenyl diphosphate <=> Diphosphate + Geranylgeranyl diphosphate (R02061, EC 2.5.1.29). Catalysed by geranylgeranyl diphosphate synthase, type I: GS424_003430.

## Reaction sequence 15 (genes listed for only part of it)
Step 1: D-Glucose 1-phosphate <=> dTDP-glucose. dTTP + D-Glucose 1-phosphate <=> Diphosphate + dTDP-glucose (R02328, EC 2.7.7.24). Catalysed by glucose-1-phosphate thymidylyltransferase: rfbA (GS424_014020).
Step 2: dTDP-glucose <=> dTDP-4-oxo-6-deoxy-D-glucose. dTDP-glucose <=> dTDP-4-oxo-6-deoxy-D-glucose + H2O (R06513, EC 4.2.1.46). Catalysed by dTDP-glucose 4,6-dehydratase: rfbB (GS424_014015).
Step 3: dTDP-4-oxo-6-deoxy-D-glucose <=> dTDP-4-dehydro-beta-L-rhamnose. Reaction R06514. No gene is listed for this step.
Step 4: dTDP-4-dehydro-beta-L-rhamnose <=> dTDP-L-rhamnose. Reaction R02777. No gene is listed for this step.

## Further reactions
trans,trans-Farnesyl diphosphate <=> Presqualene diphosphate. 2 trans,trans-Farnesyl diphosphate <=> Diphosphate + Presqualene diphosphate (R00702, EC 2.5.1.96). Catalysed by 4,4'-diapophytoene synthase: GS424_012835.
15-cis-Phytoene <=> all-trans-Phytofluene. 15-cis-Phytoene + Acceptor <=> all-trans-Phytofluene + Reduced acceptor (R09692, EC 1.3.99.28, 1.3.99.29, 1.3.99.31). Catalysed by phytoene desaturase: crtI (GS424_012840).
all-trans-Phytofluene <=> all-trans-zeta-Carotene. all-trans-Phytofluene + Acceptor <=> all-trans-zeta-Carotene + Reduced acceptor (R04787, EC 1.3.99.28, 1.3.99.29, 1.3.99.31). Catalysed by phytoene desaturase: crtI.
all-trans-zeta-Carotene <=> all-trans-Neurosporene. all-trans-zeta-Carotene + Reduced acceptor + Oxygen <=> all-trans-Neurosporene + 2 H2O + Acceptor (R04798, EC 1.3.99.26, 1.3.99.28, 1.3.99.31). Catalysed by phytoene desaturase: crtI.
all-trans-Neurosporene <=> Lycopene. all-trans-Neurosporene + Reduced acceptor + Oxygen <=> Lycopene + Acceptor + 2 H2O (R04800, EC 1.3.99.26, 1.3.99.31). Catalysed by phytoene desaturase: crtI.
2-Phosphoglycolate <=> Glycolate. 2-Phosphoglycolate + H2O <=> Glycolate + Orthophosphate (R01334, EC 3.1.3.18). Catalysed by phosphoglycolate phosphatase: GS424_017700.
Hydrogen peroxide <=> Oxygen. 2 Hydrogen peroxide <=> Oxygen + 2 H2O (R00009, EC 1.11.1.6). Catalysed by catalase: GS424_000700.
Glyoxylate + L-Glutamate <=> 2-Oxoglutarate + Glycine. Glycine + 2-Oxoglutarate <=> Glyoxylate + L-Glutamate (R00372, EC 2.6.1.-). Catalysed by 2-aminoadipate transaminase: GS424_017130.
Glycine <=> L-Serine. 5,10-Methylenetetrahydrofolate + Glycine + H2O <=> Tetrahydrofolate + L-Serine (R00945, EC 2.1.2.1). Catalysed by glycine hydroxymethyltransferase: GS424_005080.
Hydroxypyruvate <=> D-Glycerate. D-Glycerate + NAD+ <=> Hydroxypyruvate + NADH + H+ (R01388, EC 1.1.1.29, 1.1.1.81). Catalysed by glycerate dehydrogenase: GS424_014850; hydroxypyruvate reductase: GS424_013970.
Hydroxypyruvate <=> D-Glycerate. D-Glycerate + NADP+ <=> Hydroxypyruvate + NADPH + H+ (R01392, EC 1.1.1.81). Catalysed by hydroxypyruvate reductase: GS424_013970.
Riboflavin <=> FMN. ATP + Riboflavin <=> ADP + FMN (R00549, EC 2.7.1.26). Catalysed by riboflavin kinase / FMN adenylyltransferase: ribF (GS424_010235).
FMN <=> FAD. ATP + FMN <=> Diphosphate + FAD (R00161, EC 2.7.7.2). Catalysed by riboflavin kinase / FMN adenylyltransferase: ribF.
2-Methoxy-6-all-trans-polyprenyl-1,4-benzoquinol <=> 5-Methoxy-2-methyl-3-(all-trans-polyprenyl)benzene-1,4-diol. S-Adenosyl-L-methionine + 2-Methoxy-6-all-trans-polyprenyl-1,4-benzoquinol <=> S-Adenosyl-L-homocysteine + 5-Methoxy-2-methyl-3-(all-trans-polyprenyl)benzene-1,4-diol (R09737, EC 2.1.1.201). Catalysed by demethylmenaquinone methyltransferase / 2-methoxy-6-polyprenyl-1,4-benzoquinol methylase: GS424_016375.
Anthraniloyl-CoA <=> 2-Methylquinolin-4-ol. Anthraniloyl-CoA + 2 Malonyl-CoA <=> 2-Methylquinolin-4-ol + 3 CO2 + 3 CoA (R12049, EC 2.3.1.-). Catalysed by acyl carrier protein: GS424_011330, GS424_015825.
Indoleglycerol phosphate <=> Indole. Indoleglycerol phosphate <=> Indole + D-Glyceraldehyde 3-phosphate (R02340, EC 4.2.1.20). Catalysed by tryptophan synthase beta chain: GS424_006365.
L-Methionine <=> S-Adenosyl-L-methionine. Orthophosphate + Diphosphate + S-Adenosyl-L-methionine <=> ATP + L-Methionine + H2O (R00177, EC 2.5.1.6). Catalysed by S-adenosylmethionine synthetase: GS424_006910.

The pathway described above: Biosynthesis of secondary metabolites - Eggerthella guodeyinii
KEGG pathway egd01110
Class: Pathway map
